One subsystem of Path2Models BMID000000140237, a genome-scale metabolic model of Campylobacter jejuni subsp. jejuni serotype HS:41 (strain ICDCCJ07001): 4 reactions and 2 genes.
The model assigns no subsystems; reactions are grouped by the KEGG pathway of their KEGG reaction, so a group may be only a fragment of its pathway. Arrows are two-way because the pipeline did not curate directions.

1. D-glyceraldehyde-3-phosphate aldose-ketose-isomerase, EC 5.3.1.1
   glycerone phosphate <-> D-glyceraldehyde 3-phosphate  (intracellular)
   Genes: ICDCCJ_1332

2. 1D-myo-Inositol 3-phosphate phosphohydrolase, EC 3.1.3.25
   H2O + 1D-myo-inositol 3-phosphate(2-) <-> myo-inositol + phosphate  (intracellular)
   Genes: ICDCCJ_121

3. 1D-myo-Inositol 4-phosphate phosphohydrolase, EC 3.1.3.25
   H2O + 1D-myo-inositol 4-phosphate(2-) <-> myo-inositol + phosphate  (intracellular)
   Genes: ICDCCJ_121

4. 1D-myo-Inositol 1-phosphate phosphohydrolase, EC 3.1.3.25
   H2O + 1D-myo-inositol 1-phosphate(2-) <-> myo-inositol + phosphate  (intracellular)
   Genes: ICDCCJ_121

Subsystem: Inositol phosphate metabolism